# Cardiolipin Biosynthesis CL(8:0/15:0/18:2(9Z,11Z)/19:0) (SMP0310869)

Organism: Mus musculus
Category: Metabolite Pathway / Metabolic

## Reactions among these elements
1. Dihydroxyacetone phosphate + NADH => Glycerol 3-phosphate + NAD; enzyme: Glycerol-3-phosphate dehydrogenase [NAD(+)], cytoplasmic (Gpd1)
2. Octanoyl-CoA + Glycerol 3-phosphate => Coenzyme A + LysoPA(8:0/0:0); enzyme: Glycerol-3-phosphate acyltransferase (Gpam)
3. LysoPA(8:0/0:0) + Pentadecanoyl-CoA => Coenzyme A + PA(8:0/15:0); enzyme: 1-Acyl-sn-glycerol-3-phosphate acyltransferase epsilon

## Proteins
Glycerol-3-phosphate dehydrogenase [NAD(+)], cytoplasmic (Gpd1, P13707); Glycerol-3-phosphate dehydrogenase [NAD(+)], cytoplasmic (Gpd1, Q5DTS5); 1-Acyl-sn-glycerol-3-phosphate acyltransferase epsilon (Agpat5, Q9D1E8); 1-acyl-sn-glycerol-3-phosphate acyltransferase epsilon (Agpat5, Q8CGN6); Phosphatidate cytidylyltransferase 2 (Cds2, Q99L43); Phosphatidate cytidylyltransferase 2 (Cds2, Q6NSU1); CDP-diacylglycerol--glycerol-3-phosphate 3-phosphatidyltransferase, mitochondrial (Pgs1, Q8BHF7); CDP-diacylglycerol--glycerol-3-phosphate 3-phosphatidyltransferase, mitochondrial (Pgs1, Q8R4R7); Phosphatidylglycerophosphatase and protein-tyrosine phosphatase 1 (Ptpmt1, Q66GT5); Phosphatidylglycerophosphatase and protein-tyrosine phosphatase 1 (Ptpmt1, Q9D622); Glycerol-3-phosphate acyltransferase; Cardiolipin synthase

## Genes in the diagram
Gpam, Crls1

## Metabolites
Coenzyme A; Cytidine monophosphate; Cytidine triphosphate; Dihydroxyacetone phosphate; Glycerol 3-phosphate; Hydrogen Ion; LysoPA(8:0/0:0); NAD; NADH; Octanoyl-CoA; PA(8:0/15:0); Pentadecanoyl-CoA; PG(16:0/16:0); Phosphate; Pyrophosphate; Water

## Summary
Cardiolipin (CL) is an important component of the inner mitochondrial membrane where it constitutes about 20% of the total lipid composition. It is essential for the optimal function of numerous enzymes that are involved in mitochondrial energy metabolism (Wikipedia). Cardiolipin biosynthesis occurs mainly in the mitochondria, but there also exists an alternative synthesis route for CDP-diacylglycerol that takes place in the endoplasmic reticulum. This second route may supplement this pathway. All membrane-localized enzymes are coloured dark green in the image. First, dihydroxyacetone phosphate (or glycerone phosphate) from glycolysis is used by the cytosolic enzyme glycerol-3-phosphate dehydrogenase [NAD(+)] to synthesize sn-glycerol 3-phosphate. Second, the mitochondrial outer membrane enzyme glycerol-3-phosphate acyltransferase esterifies an acyl-group to the sn-1 position of sn-glycerol 3-phosphate to form 1-acyl-sn-glycerol 3-phosphate (lysophosphatidic acid or LPA). Third, the enzyme 1-acyl-sn-glycerol-3-phosphate acyltransferase converts LPA into phosphatidic acid (PA or 1,2-diacyl-sn-glycerol 3-phosphate) by esterifying an acyl-group to the sn-2 position of the glycerol backbone. PA is then transferred to the inner mitochondrial membrane to continue cardiolipin synthesis. Fourth, magnesium-dependent phosphatidate cytidylyltransferase catalyzes the conversion of PA into CDP-diacylglycerol. Fifth, CDP-diacylglycerol--glycerol-3-phosphate 3-phosphatidyltransferase synthesizes phosphatidylglycerophosphate (PGP). Sixth, phosphatidylglycerophosphatase and protein-tyrosine phosphatase dephosphorylates PGP to form phosphatidylglycerol (PG). Last, cardiolipin synthase catalyzes the synthesis of cardiolipin by transferring a phosphatidyl group from a second CDP-diacylglycerol to PG. It requires a divalent metal cation cofactor.

## References
PMID 3027100, PMID 3755721, PMID 3015943, PMID 1721057, PMID 16682971, PMID 16141072